Path2Models BMID000000140352: Bisphenol degradation
Organism: Dictyoglomus turgidum (strain Z-1310 / DSM 6724)
1 reaction and 1 gene.
The model assigns no subsystems; reactions are grouped by the KEGG pathway of their KEGG reaction, so a group may be only a fragment of its pathway. Arrows are two-way because the pipeline did not curate directions.

1. R06891, EC 1.1.1.-
   H(+) + NADH(2-) + 4'-hydroxyacetophenone <=> 4-(1-hydroxyethyl)phenol + NAD(+)  (intracellular)
   Genes: Dtur_1754